One subsystem of SRR9205747.asm1 (Gibbons-Lab/2021_microbiome_course_data), a genome-scale metabolic model of an organism or community that the file does not name: 18 reactions and 18 genes.
The model file names no subsystems; reactions are grouped by the subsystem or pathway that their identifiers have in BiGG, VMH, KEGG or MetaCyc, so a group may be only a fragment of its pathway.

1. N-Formyl-L-glutamate amidohydrolase, EC 3.5.1.68
   N-Formyl-L-glutamate + H2O => Formate + L-Glutamate + H+  (cytosol)

2. Histidinol-phosphate transaminase, EC 2.6.1.9
   L-Glutamate + 3-(Imidazol-4-yl)-2-oxopropyl phosphate => 2-Oxoglutarate + L-Histidinol phosphate  (cytosol)
   Genes: k141_34_23 or k141_57_24 or k141_98_36 or (k141_52_25 and k141_57_24) or (k141_52_25 and k141_77_103)

3. Histidinol-phosphatase, EC 3.1.3.15
   H2O + L-Histidinol phosphate => L-Histidinol + Phosphate  (cytosol)
   Genes: k141_17_300 or k141_98_35

4. Histidinol dehydrogenase, cytosol, EC 1.1.1.23
   H2O + L-Histidinol + 2 NAD+ => 3 H+ + L-Histidine + 2 NADH  (cytosol)
   Genes: k141_98_37

5. Histidase r, EC 4.3.1.3
   L-Histidine => Ammonium + Urocanate  (cytosol)
   Genes: k141_14_13

6. Urocanase, EC 4.2.1.49
   H2O + Urocanate => 4-Imidazolone-5-propanoate  (cytosol)
   Genes: k141_14_17

7. Imidazolonepropionase, EC 3.5.2.7
   4-Imidazolone-5-propanoate + H2O => N-Formimidoyl-L-glutamate  (cytosol)
   Genes: k141_14_15

8. Formimidoyltransferase cyclodeaminase, EC 2.1.2.5, 4.3.1.4
   N-Formimidoyl-L-glutamate + 5,6,7,8-Tetrahydrofolate => 5-Formiminotetrahydrofolate + L-Glutamate  (cytosol)
   Genes: k141_14_16

9. Histidinol dehydrogenase, EC 1.1.1.23
   H2O + L-Histidinol + 2 NAD+ => 3 H+ + L-Histidine + 2 NADH  (cytosol)
   Genes: k141_98_37

10. Histidinol dehydrogenase step (Histidinal forming)
   L-Histidinol + NAD+ <=> H+ + L-histidinal + NADH  (cytosol)
   Genes: k141_98_37

11. Histidinol dehydrogenase (histidine forming)
   H2O + L-histidinal + NAD+ => 2 H+ + L-Histidine + NADH  (cytosol)
   Genes: k141_98_37

12. Phosphoribosylpyrophosphate synthetase, EC 2.7.6.1
   ATP + Alpha-D-Ribose 5-phosphate <=> AMP + H+ + 5-Phospho-alpha-D-ribose 1-diphosphate  (cytosol)
   Genes: k141_0_238

13. ATP phosphoribosyltransferase, EC 2.4.2.17
   ATP + 5-Phospho-alpha-D-ribose 1-diphosphate => Diphosphate + 1-(5-Phosphoribosyl)-ATP  (cytosol)
   Genes: k141_98_38

14. Phosphoribosyl-ATP pyrophosphatase, EC 3.6.1.31
   H2O + 1-(5-Phosphoribosyl)-ATP => H+ + Diphosphate + 1-(5-Phosphoribosyl)-AMP  (cytosol)
   Genes: k141_52_22 or k141_54_102 or k141_98_37

15. Phosphoribosyl-AMP cyclohydrolase, EC 3.5.4.19
   H2O + 1-(5-Phosphoribosyl)-AMP => 1-(5-Phosphoribosyl)-5-[(5-phosphoribosylamino)methylideneamino]imidazole-4-carboxamide  (cytosol)
   Genes: k141_52_22 or k141_98_37

16. 1-(5-phosphoribosyl)-5-[(5-phosphoribosylamino)methylideneamino)imidazole-4-carboxamide isomerase, EC 5.3.1.16
   1-(5-Phosphoribosyl)-5-[(5-phosphoribosylamino)methylideneamino]imidazole-4-carboxamide <=> 5-[(5-phospho-1-deoxyribulos-1-ylamino)methylideneamino]-1-(5-phosphoribosyl)imidazole-4-carboxamide  (cytosol)
   Genes: k141_52_24

17. Imidazole-glycerol-3-phosphate synthase, EC 2.4.2.-, 4.1.3.-
   L-Glutamine + 5-[(5-phospho-1-deoxyribulos-1-ylamino)methylideneamino]-1-(5-phosphoribosyl)imidazole-4-carboxamide => 5-Amino-1-(5-Phospho-D-ribosyl)imidazole-4-carboxamide + D-erythro-1-(Imidazol-4-yl)glycerol 3-phosphate + L-Glutamate + H+  (cytosol)
   Genes: k141_52_23 or k141_52_25 or (k141_52_23 and k141_52_25)

18. Imidazoleglycerol-phosphate dehydratase, EC 4.2.1.19
   D-erythro-1-(Imidazol-4-yl)glycerol 3-phosphate => H2O + 3-(Imidazol-4-yl)-2-oxopropyl phosphate  (cytosol)
   Genes: k141_98_35

Genes: k141_98_38, k141_14_16, k141_98_37, k141_14_13, k141_17_300, k141_98_35, k141_34_23, k141_57_24, k141_98_36, k141_52_25, k141_77_103, k141_52_23, k141_14_15, k141_52_22, k141_54_102, k141_52_24, k141_0_238, k141_14_17

Subsystem: Histidine metabolism